One subsystem of Phenylobacterium-zucineum (paromita98/RECONSTRUCTION-OF-GENOME-SCALE-METABOLIC-MODEL), a genome-scale metabolic model of Phenylobacterium zucineum: 96 reactions and 25 genes.

- ATP + CoA + Butyrate → H+ + AMP + PPi + Butyryl-CoA in the cytosol. Butanoate:CoA ligase (AMP-forming) (EC 6.2.1.2, 6.2.1.3), encoded by NC_011144_1_2306862_2308418 or NC_011144_1_2389180_2390715.
- ATP + CoA + Palmitate → H+ + AMP + PPi + Palmitoyl-CoA in the cytosol. Palmitate:CoA ligase (AMP-forming) (EC 6.2.1.2, 6.2.1.3), encoded by NC_011144_1_2306862_2308418 or NC_011144_1_2389180_2390715.
- ATP + CoA + fa1 → AMP + PPi + fa1coa in the cytosol. FACOAL140(ISO) (EC 6.2.1.2, 6.2.1.3), encoded by NC_011144_1_2306862_2308418 or NC_011144_1_2389180_2390715.
- ATP + CoA + fa4 → AMP + PPi + fa4coa in the cytosol. FACOAL150(anteiso) (EC 6.2.1.2, 6.2.1.3), encoded by NC_011144_1_2306862_2308418 or NC_011144_1_2389180_2390715.
- ATP + CoA + fa3 → AMP + PPi + fa3coa in the cytosol. FACOAL150(ISO) (EC 6.2.1.2, 6.2.1.3), encoded by NC_011144_1_2306862_2308418 or NC_011144_1_2389180_2390715.
- ATP + CoA + fa6 → AMP + PPi + fa6coa in the cytosol. FACOAL160(ISO) (EC 6.2.1.2, 6.2.1.3), encoded by NC_011144_1_2306862_2308418 or NC_011144_1_2389180_2390715.
- ATP + CoA + fa12 → AMP + PPi + fa12coa in the cytosol. FACOAL170(anteiso) (EC 6.2.1.2, 6.2.1.3), encoded by NC_011144_1_2306862_2308418 or NC_011144_1_2389180_2390715.
- ATP + CoA + fa11 → AMP + PPi + fa11coa in the cytosol. FACOAL170(ISO) (EC 6.2.1.2, 6.2.1.3), encoded by NC_011144_1_2306862_2308418 or NC_011144_1_2389180_2390715.
- H+ + NADH + (2E)-Dodecenoyl-[acp] → NAD + Dodecanoyl-ACP in the cytosol. Dodecanoyl-[acyl-carrier protein]:malonyl-CoA C-acyltransferase(decarboxylating, oxoacyl- and enoyl-reducing) (EC 2.3.1.86), encoded by NC_011144_1_1326487_1327887 or NC_011144_1_1526138_1527742 or NC_011144_1_2136896_2138434 or NC_011144_1_2306868_2308439 or NC_011144_1_23624_22857 or NC_011144_1_2389174_2390700 or NC_011144_1_2878991_2877495 or NC_011144_1_2881995_2880433 or NC_011144_1_3138353_3136779 or NC_011144_1_3489479_3490900 or NC_011144_1_3738703_3737072 or NC_011144_1_726438_727973.
- H+ + Dodecanoyl-ACP + Malonyl-acyl-carrierprotein- → CO2 + 3-oxotetradecanoyl-acp + ACP in the cytosol. dodecanoyl-[acyl-carrier-protein]:malonyl-[acyl-carrier-protein] C-acyltransferase (decarboxylating) (EC 2.3.1.179, 2.3.1.41), encoded by NC_011144_1_1326487_1327887 or NC_011144_1_1526138_1527742 or NC_011144_1_1760695_1761966 or NC_011144_1_1866326_1865367 or NC_011144_1_2136896_2138434 or NC_011144_1_2306868_2308439 or NC_011144_1_2389174_2390700 or NC_011144_1_25168_23960 or NC_011144_1_2878991_2877495 or NC_011144_1_2881995_2880433 or NC_011144_1_3138353_3136779 or NC_011144_1_3489479_3490900 or NC_011144_1_3738703_3737072 or NC_011144_1_726438_727973.
- NADP + HMA ⇌ H+ + NADPH + 3-oxotetradecanoyl-acp in the cytosol. (3R)-3-Hydroxytetradecanoyl-[acyl-carrier-protein]:NADP+ oxidoreductase (EC 2.3.1.86), encoded by NC_011144_1_1326487_1327887 or NC_011144_1_1526138_1527742 or NC_011144_1_1759508_1760245 or NC_011144_1_2136896_2138434 or NC_011144_1_2306868_2308439 or NC_011144_1_2389174_2390700 or NC_011144_1_2878991_2877495 or NC_011144_1_2881995_2880433 or NC_011144_1_3138353_3136779 or NC_011144_1_3489479_3490900 or NC_011144_1_3738703_3737072 or NC_011144_1_726438_727973.
- H2O + Dodecanoyl-ACP → H+ + ACP + ddca in the cytosol. Dodecanoyl-[acyl-carrier-protein] hydrolase (EC 3.1.2.21), encoded by NC_011143_1_166712_164898 or NC_011143_1_252048_249799 or NC_011144_1_1187991_1190270 or NC_011144_1_1671733_1669280 or NC_011144_1_1673656_1675590 or NC_011144_1_3221636_3219561.
- ATP + CoA + ddca → H+ + AMP + PPi + Lauroyl-CoA in the cytosol. acyl-coenzyme A ligase (EC 6.2.1.2, 6.2.1.3), encoded by NC_011144_1_2306862_2308418 or NC_011144_1_2389180_2390715.
- (R)-3-Hydroxybutanoyl-[acyl-carrier protein] → H2O + But-2-enoyl-[acyl-carrier protein] in the cytosol. (3R)-3-Hydroxybutanoyl-[acyl-carrier-protein] hydro-lyase (EC 4.2.1.59, 4.2.1.58, 4.2.1.60, 4.2.1.61), encoded by NC_011144_1_25713_25213.
- H+ + NADH + But-2-enoyl-[acyl-carrier protein] → NAD + Butyryl-ACP in the cytosol. Butyryl-[acyl-carrier protein]:malonyl-CoA C-acyltransferase(decarboxylating, oxoacyl- and enoyl-reducing) (EC 2.3.1.86), encoded by NC_011144_1_1326487_1327887 or NC_011144_1_1526138_1527742 or NC_011144_1_2136896_2138434 or NC_011144_1_2306868_2308439 or NC_011144_1_23624_22857 or NC_011144_1_2389174_2390700 or NC_011144_1_2878991_2877495 or NC_011144_1_2881995_2880433 or NC_011144_1_3138353_3136779 or NC_011144_1_3489479_3490900 or NC_011144_1_3738703_3737072 or NC_011144_1_726438_727973.
- H+ + Butyryl-ACP + Malonyl-acyl-carrierprotein- → CO2 + 3-Oxohexanoyl-[acp] + ACP in the cytosol. butyryl-[acyl-carrier protein]:malonyl-[acyl-carrier-protein] C-acyltransferase (decarboxylating) (EC 2.3.1.179, 2.3.1.41), encoded by NC_011144_1_1326487_1327887 or NC_011144_1_1526138_1527742 or NC_011144_1_1760695_1761966 or NC_011144_1_1866326_1865367 or NC_011144_1_2136896_2138434 or NC_011144_1_2306868_2308439 or NC_011144_1_2389174_2390700 or NC_011144_1_25168_23960 or NC_011144_1_2878991_2877495 or NC_011144_1_2881995_2880433 or NC_011144_1_3138353_3136779 or NC_011144_1_3489479_3490900 or NC_011144_1_3738703_3737072 or NC_011144_1_726438_727973.
- NADP + D-3-Hydroxyhexanoyl-[acp] ⇌ H+ + NADPH + 3-Oxohexanoyl-[acp] in the cytosol. (3R)-3-Hydroxyhexanoyl-[acyl-carrier-protein]:NADP+ oxidoreductase (EC 2.3.1.86), encoded by NC_011144_1_1326487_1327887 or NC_011144_1_1526138_1527742 or NC_011144_1_1759508_1760245 or NC_011144_1_2136896_2138434 or NC_011144_1_2306868_2308439 or NC_011144_1_2389174_2390700 or NC_011144_1_2878991_2877495 or NC_011144_1_2881995_2880433 or NC_011144_1_3138353_3136779 or NC_011144_1_3489479_3490900 or NC_011144_1_3738703_3737072 or NC_011144_1_726438_727973.
- (R)-3-Hydroxyacyl-[acyl-carrier protein] ⇌ H2O + But-2-enoyl-[acyl-carrier protein] in the cytosol. 3-hydroxyacyl-[acyl-carrier-protein] dehydratase (n-C4:0) (EC 4.2.1.59, 4.2.1.58, 4.2.1.60, 4.2.1.61), encoded by NC_011144_1_25713_25213.
- D-3-Hydroxyhexanoyl-[acp] ⇌ H2O + (2E)-Hexenoyl-[acp] in the cytosol. (3R)-3-Hydroxybutanoyl-[acyl-carrier-protein] hydro-lyase (EC 2.3.1.86), encoded by NC_011144_1_1326487_1327887 or NC_011144_1_1526138_1527742 or NC_011144_1_2136896_2138434 or NC_011144_1_2306868_2308439 or NC_011144_1_2389174_2390700 or NC_011144_1_25713_25213 or NC_011144_1_2878991_2877495 or NC_011144_1_2881995_2880433 or NC_011144_1_3138353_3136779 or NC_011144_1_3489479_3490900 or NC_011144_1_3738703_3737072 or NC_011144_1_726438_727973.
- H+ + NADH + (2E)-Hexenoyl-[acp] → NAD + Hexanoyl-ACP in the cytosol. Hexanoyl-[acyl-carrier protein]:malonyl-CoA C-acyltransferase(decarboxylating, oxoacyl- and enoyl-reducing) (EC 2.3.1.86), encoded by NC_011144_1_1326487_1327887 or NC_011144_1_1526138_1527742 or NC_011144_1_2136896_2138434 or NC_011144_1_2306868_2308439 or NC_011144_1_23624_22857 or NC_011144_1_2389174_2390700 or NC_011144_1_2878991_2877495 or NC_011144_1_2881995_2880433 or NC_011144_1_3138353_3136779 or NC_011144_1_3489479_3490900 or NC_011144_1_3738703_3737072 or NC_011144_1_726438_727973.
- H+ + Hexanoyl-ACP + Malonyl-acyl-carrierprotein- → CO2 + 3-oxooctanoyl-acp + ACP in the cytosol. hexanoyl-[acyl-carrier protein]:malonyl-[acyl-carrier-protein] C-acyltransferase (decarboxylating) (EC 2.3.1.179, 2.3.1.41), encoded by NC_011144_1_1326487_1327887 or NC_011144_1_1526138_1527742 or NC_011144_1_1760695_1761966 or NC_011144_1_1866326_1865367 or NC_011144_1_2136896_2138434 or NC_011144_1_2306868_2308439 or NC_011144_1_2389174_2390700 or NC_011144_1_25168_23960 or NC_011144_1_2878991_2877495 or NC_011144_1_2881995_2880433 or NC_011144_1_3138353_3136779 or NC_011144_1_3489479_3490900 or NC_011144_1_3738703_3737072 or NC_011144_1_726438_727973.
- NADP + (R)-3-Hydroxyoctanoyl-[acyl-carrier protein] ⇌ H+ + NADPH + 3-oxooctanoyl-acp in the cytosol. (3R)-3-Hydroxyoctanoyl-[acyl-carrier-protein]:NADP+ oxidoreductase (EC 2.3.1.86), encoded by NC_011144_1_1326487_1327887 or NC_011144_1_1526138_1527742 or NC_011144_1_1759508_1760245 or NC_011144_1_2136896_2138434 or NC_011144_1_2306868_2308439 or NC_011144_1_2389174_2390700 or NC_011144_1_2878991_2877495 or NC_011144_1_2881995_2880433 or NC_011144_1_3138353_3136779 or NC_011144_1_3489479_3490900 or NC_011144_1_3738703_3737072 or NC_011144_1_726438_727973.
- R-3-hydroxypalmitoyl-acyl-carrierprotein- ⇌ H2O + (2E)-Hexadecenoyl-[acp] in the cytosol. (3R)-3-Hydroxypalmitoyl-[acyl-carrier-protein] hydro-lyase (EC 2.3.1.86), encoded by NC_011144_1_1326487_1327887 or NC_011144_1_1526138_1527742 or NC_011144_1_2136896_2138434 or NC_011144_1_2306868_2308439 or NC_011144_1_2389174_2390700 or NC_011144_1_25713_25213 or NC_011144_1_2878991_2877495 or NC_011144_1_2881995_2880433 or NC_011144_1_3138353_3136779 or NC_011144_1_3489479_3490900 or NC_011144_1_3738703_3737072 or NC_011144_1_726438_727973.
- H+ + NADH + (2E)-Hexadecenoyl-[acp] → NAD + hexadecanoyl-acp in the cytosol. Hexadecanoyl-[acyl-carrier protein]:malonyl-CoA C-acyltransferase(decarboxylating, oxoacyl- and enoyl-reducing) (EC 2.3.1.86), encoded by NC_011144_1_1326487_1327887 or NC_011144_1_1526138_1527742 or NC_011144_1_2136896_2138434 or NC_011144_1_2306868_2308439 or NC_011144_1_23624_22857 or NC_011144_1_2389174_2390700 or NC_011144_1_2878991_2877495 or NC_011144_1_2881995_2880433 or NC_011144_1_3138353_3136779 or NC_011144_1_3489479_3490900 or NC_011144_1_3738703_3737072 or NC_011144_1_726438_727973.
- H+ + NADH + (2E)-Hexadecenoyl-[acp] → NAD + Palmitoyl-ACP in the cytosol. trans hexadecenoyl-[acp] reductase (EC 1.3.1.9), encoded by NC_011144_1_23624_22857.
- H+ + Malonyl-acyl-carrierprotein- + Palmitoyl-ACP → CO2 + ACP + 3-Oxooctadecanoyl-[acyl-carrier protein] in the cytosol. 3-oxoacyl-[acyl-carrier-protein] synthase (n-C18:0) (EC 2.3.1.179, 2.3.1.41), encoded by NC_011144_1_1760695_1761966 or NC_011144_1_25168_23960.
- H+ + NADPH + 3-Oxooctadecanoyl-[acyl-carrier protein] ⇌ NADP + R-3-Hydroxyoctadecanoyl-acyl-carrierprotein- in the cytosol. 3-oxoacyl-[acyl-carrier-protein] reductase (n-C18:0) (EC 1.1.1.100), encoded by NC_011144_1_1759508_1760245.
- R-3-Hydroxyoctadecanoyl-acyl-carrierprotein- → H2O + trans-octadec-2-enoyl-[acyl-carrier protein] in the cytosol. 3-hydroxyacyl-[acyl-carrier-protein] dehydratase (n-C18:0) (EC 4.2.1.59, 4.2.1.58, 4.2.1.60, 4.2.1.61), encoded by NC_011144_1_25713_25213.
- (R)-3-Hydroxyoctanoyl-[acyl-carrier protein] → H2O + (2E)-Octenoyl-[acp] in the cytosol. (3R)-3-Hydroxybutanoyl-[acyl-carrier-protein] hydro-lyase (EC 2.3.1.86), encoded by NC_011144_1_1326487_1327887 or NC_011144_1_1526138_1527742 or NC_011144_1_2136896_2138434 or NC_011144_1_2306868_2308439 or NC_011144_1_2389174_2390700 or NC_011144_1_25713_25213 or NC_011144_1_2878991_2877495 or NC_011144_1_2881995_2880433 or NC_011144_1_3138353_3136779 or NC_011144_1_3489479_3490900 or NC_011144_1_3738703_3737072 or NC_011144_1_726438_727973.
- H+ + NADH + (2E)-Octenoyl-[acp] → NAD + Octanoyl-ACP in the cytosol. Octanoyl-[acyl-carrier protein]:malonyl-CoA C-acyltransferase(decarboxylating, oxoacyl- and enoyl-reducing) (EC 2.3.1.86), encoded by NC_011144_1_1326487_1327887 or NC_011144_1_1526138_1527742 or NC_011144_1_2136896_2138434 or NC_011144_1_2306868_2308439 or NC_011144_1_23624_22857 or NC_011144_1_2389174_2390700 or NC_011144_1_2878991_2877495 or NC_011144_1_2881995_2880433 or NC_011144_1_3138353_3136779 or NC_011144_1_3489479_3490900 or NC_011144_1_3738703_3737072 or NC_011144_1_726438_727973.
- H+ + Octanoyl-ACP + Malonyl-acyl-carrierprotein- → CO2 + 3-oxodecanoyl-acp + ACP in the cytosol. Octanoyl-[acyl-carrier protein]:malonyl-[acyl-carrier-protein] C-acyltransferase (decarboxylating) (EC 2.3.1.179, 2.3.1.41), encoded by NC_011144_1_1326487_1327887 or NC_011144_1_1526138_1527742 or NC_011144_1_1760695_1761966 or NC_011144_1_1866326_1865367 or NC_011144_1_2136896_2138434 or NC_011144_1_2306868_2308439 or NC_011144_1_2389174_2390700 or NC_011144_1_25168_23960 or NC_011144_1_2878991_2877495 or NC_011144_1_2881995_2880433 or NC_011144_1_3138353_3136779 or NC_011144_1_3489479_3490900 or NC_011144_1_3738703_3737072 or NC_011144_1_726438_727973.
- H+ + NADPH + 3-oxodecanoyl-acp → NADP + (R)-3-Hydroxydecanoyl-[acyl-carrier protein] in the cytosol. (3R)-3-Hydroxydecanoyl-[acyl-carrier-protein]:NADP+ oxidoreductase (EC 2.3.1.86), encoded by NC_011144_1_1326487_1327887 or NC_011144_1_1526138_1527742 or NC_011144_1_1759508_1760245 or NC_011144_1_2136896_2138434 or NC_011144_1_2306868_2308439 or NC_011144_1_2389174_2390700 or NC_011144_1_2878991_2877495 or NC_011144_1_2881995_2880433 or NC_011144_1_3138353_3136779 or NC_011144_1_3489479_3490900 or NC_011144_1_3738703_3737072 or NC_011144_1_726438_727973.
- (R)-3-Hydroxydecanoyl-[acyl-carrier protein] ⇌ H2O + (2E)-Decenoyl-[acp] in the cytosol. (3R)-3-Hydroxybutanoyl-[acyl-carrier-protein] hydro-lyase (EC 2.3.1.86), encoded by NC_011144_1_1326487_1327887 or NC_011144_1_1526138_1527742 or NC_011144_1_2136896_2138434 or NC_011144_1_2306868_2308439 or NC_011144_1_2389174_2390700 or NC_011144_1_25713_25213 or NC_011144_1_2878991_2877495 or NC_011144_1_2881995_2880433 or NC_011144_1_3138353_3136779 or NC_011144_1_3489479_3490900 or NC_011144_1_3738703_3737072 or NC_011144_1_726438_727973.
- H+ + NADH + (2E)-Decenoyl-[acp] → NAD + Decanoyl-ACP in the cytosol. Decanoyl-[acyl-carrier protein]:malonyl-CoA C-acyltransferase(decarboxylating, oxoacyl- and enoyl-reducing) (EC 2.3.1.86), encoded by NC_011144_1_1326487_1327887 or NC_011144_1_1526138_1527742 or NC_011144_1_2136896_2138434 or NC_011144_1_2306868_2308439 or NC_011144_1_23624_22857 or NC_011144_1_2389174_2390700 or NC_011144_1_2878991_2877495 or NC_011144_1_2881995_2880433 or NC_011144_1_3138353_3136779 or NC_011144_1_3489479_3490900 or NC_011144_1_3738703_3737072 or NC_011144_1_726438_727973.
- H+ + Decanoyl-ACP + Malonyl-acyl-carrierprotein- → CO2 + 3-oxododecanoyl-acp + ACP in the cytosol. Decanoyl-[acyl-carrier protein]:malonyl-[acyl-carrier-protein] C-acyltransferase (decarboxylating) (EC 2.3.1.179, 2.3.1.41), encoded by NC_011144_1_1326487_1327887 or NC_011144_1_1526138_1527742 or NC_011144_1_1760695_1761966 or NC_011144_1_1866326_1865367 or NC_011144_1_2136896_2138434 or NC_011144_1_2306868_2308439 or NC_011144_1_2389174_2390700 or NC_011144_1_25168_23960 or NC_011144_1_2878991_2877495 or NC_011144_1_2881995_2880433 or NC_011144_1_3138353_3136779 or NC_011144_1_3489479_3490900 or NC_011144_1_3738703_3737072 or NC_011144_1_726438_727973.
- NADP + D-3-Hydroxydodecanoyl-[acp] ⇌ H+ + NADPH + 3-oxododecanoyl-acp in the cytosol. (3R)-3-Hydroxydodecanoyl-[acyl-carrier-protein]:NADP+ oxidoreductase (EC 2.3.1.86), encoded by NC_011144_1_1326487_1327887 or NC_011144_1_1526138_1527742 or NC_011144_1_1759508_1760245 or NC_011144_1_2136896_2138434 or NC_011144_1_2306868_2308439 or NC_011144_1_2389174_2390700 or NC_011144_1_2878991_2877495 or NC_011144_1_2881995_2880433 or NC_011144_1_3138353_3136779 or NC_011144_1_3489479_3490900 or NC_011144_1_3738703_3737072 or NC_011144_1_726438_727973.
- H2O + Decanoyl-ACP → H+ + ACP + Decanoate in the cytosol. fatty-acyl-ACP hydrolase (EC 3.1.2.14), no gene assigned.
- ATP + CoA + Decanoate → H+ + AMP + PPi + Decanoyl-CoA in the cytosol. fatty-acid--CoA ligase (decanoate), peroxisomal (EC 6.2.1.2, 6.2.1.3), encoded by NC_011144_1_2306862_2308418 or NC_011144_1_2389180_2390715.
- H2O + Octanoyl-ACP → H+ + ACP + octanoate in the cytosol. fatty-acyl-ACP hydrolase (EC 3.1.2.14), no gene assigned.
- ATP + CoA + octanoate → H+ + AMP + PPi + Octanoyl-CoA in the cytosol. octanoyl-CoA ligase (EC 6.2.1.2, 6.2.1.3), encoded by NC_011144_1_2306862_2308418 or NC_011144_1_2389180_2390715.
- HMA ⇌ H2O + (2E)-Tetradecenoyl-[acp] in the cytosol. (3R)-3-Hydroxypalmitoyl-[acyl-carrier-protein] hydro-lyase (EC 2.3.1.86), encoded by NC_011144_1_1326487_1327887 or NC_011144_1_1526138_1527742 or NC_011144_1_2136896_2138434 or NC_011144_1_2306868_2308439 or NC_011144_1_2389174_2390700 or NC_011144_1_25713_25213 or NC_011144_1_2878991_2877495 or NC_011144_1_2881995_2880433 or NC_011144_1_3138353_3136779 or NC_011144_1_3489479_3490900 or NC_011144_1_3738703_3737072 or NC_011144_1_726438_727973.
- H+ + NADH + (2E)-Tetradecenoyl-[acp] → NAD + Myristoyl-ACP in the cytosol. Tetradecanoyl-[acyl-carrier protein]:malonyl-CoA C-acyltransferase(decarboxylating, oxoacyl- and enoyl-reducing) (EC 2.3.1.86), encoded by NC_011144_1_1326487_1327887 or NC_011144_1_1526138_1527742 or NC_011144_1_2136896_2138434 or NC_011144_1_2306868_2308439 or NC_011144_1_23624_22857 or NC_011144_1_2389174_2390700 or NC_011144_1_2878991_2877495 or NC_011144_1_2881995_2880433 or NC_011144_1_3138353_3136779 or NC_011144_1_3489479_3490900 or NC_011144_1_3738703_3737072 or NC_011144_1_726438_727973.
- H+ + Myristoyl-ACP + Malonyl-acyl-carrierprotein- → CO2 + 3-oxohexadecanoyl-acp + ACP in the cytosol. Tetradecanoyl-[acyl-carrier protein]:malonyl-[acyl-carrier-protein] C-acyltransferase (decarboxylating) (EC 2.3.1.179, 2.3.1.41), encoded by NC_011144_1_1326487_1327887 or NC_011144_1_1526138_1527742 or NC_011144_1_1760695_1761966 or NC_011144_1_1866326_1865367 or NC_011144_1_2136896_2138434 or NC_011144_1_2306868_2308439 or NC_011144_1_2389174_2390700 or NC_011144_1_25168_23960 or NC_011144_1_2878991_2877495 or NC_011144_1_2881995_2880433 or NC_011144_1_3138353_3136779 or NC_011144_1_3489479_3490900 or NC_011144_1_3738703_3737072 or NC_011144_1_726438_727973.
- NADP + R-3-hydroxypalmitoyl-acyl-carrierprotein- ⇌ H+ + NADPH + 3-oxohexadecanoyl-acp in the cytosol. (3R)-3-Hydroxypalmitoyl-[acyl-carrier-protein]:NADP+ oxidoreductase (EC 2.3.1.86), encoded by NC_011144_1_1326487_1327887 or NC_011144_1_1526138_1527742 or NC_011144_1_1759508_1760245 or NC_011144_1_2136896_2138434 or NC_011144_1_2306868_2308439 or NC_011144_1_2389174_2390700 or NC_011144_1_2878991_2877495 or NC_011144_1_2881995_2880433 or NC_011144_1_3138353_3136779 or NC_011144_1_3489479_3490900 or NC_011144_1_3738703_3737072 or NC_011144_1_726438_727973.
- H2O + Myristoyl-ACP → H+ + ACP + Myristic acid in the cytosol. fatty-acyl-ACP hydrolase (EC 3.1.2.14), no gene assigned.
- ATP + CoA + Myristic acid → H+ + AMP + PPi + Myristoyl-CoA in the cytosol. acyl-coenzyme A ligase (EC 6.2.1.2, 6.2.1.3), encoded by NC_011144_1_2306862_2308418 or NC_011144_1_2389180_2390715.
- NADP + (R)-3-Hydroxybutanoyl-[acyl-carrier protein] ⇌ H+ + NADPH + Acetoacetyl-ACP in the cytosol. (3R)-3-Hydroxybutanoyl-[acyl-carrier protein]:NADP+ oxidoreductase (EC 2.3.1.86), encoded by NC_011144_1_1326487_1327887 or NC_011144_1_1526138_1527742 or NC_011144_1_1759508_1760245 or NC_011144_1_2136896_2138434 or NC_011144_1_2306868_2308439 or NC_011144_1_2389174_2390700 or NC_011144_1_2878991_2877495 or NC_011144_1_2881995_2880433 or NC_011144_1_3138353_3136779 or NC_011144_1_3489479_3490900 or NC_011144_1_3738703_3737072 or NC_011144_1_726438_727973.
- H+ + NADH + trans-2,3-Dehydroacyl-[acyl-carrier protein] → NAD + Acyl-[acyl-carrier protein] in the cytosol. acyl-[acyl-carrier-protein]:NAD+ oxidoreductase (EC 1.3.1.9), encoded by NC_011144_1_23624_22857.
- R-3-hydroxypalmitoyl-acyl-carrierprotein- ⇌ H2O + 2-Hexadecenoyl-[acyl-carrier protein] in the cytosol. (3R)-3-Hydroxypalmitoyl-[acyl-carrier protein] hydro-lyase (EC 4.2.1.59, 4.2.1.58, 4.2.1.60, 4.2.1.61), encoded by NC_011144_1_25713_25213.
- H+ + NADH + (2E)-Octadecenoyl-[acp] → NAD + Stearoyl-[acyl-carrier protein] in the cytosol. rxn07579 (EC 1.3.1.9), encoded by NC_011144_1_23624_22857.
- H2O + Stearoyl-[acyl-carrier protein] → H+ + ACP + ocdca in the cytosol. RXN-9548 (EC 3.1.2.14), no gene assigned.
- ATP + CoA + ocdca → H+ + AMP + PPi + strcoa in the cytosol. acyl-coenzyme A ligase (EC 6.2.1.2, 6.2.1.3), encoded by NC_011144_1_2306862_2308418 or NC_011144_1_2389180_2390715.
- H+ + Malonyl-acyl-carrierprotein- + cis-dec-3-enoyl-[acyl-carrier protein] → CO2 + ACP + 3-oxo-cis-dodec-5-enoyl-[acyl-carrier protein] in the cytosol. 3-oxoacyl-[acyl-carrier-protein] synthase (n-C12:1) (EC 2.3.1.179, 2.3.1.41), encoded by NC_011144_1_1760695_1761966 or NC_011144_1_25168_23960.
- H+ + NADPH + 3-oxo-cis-dodec-5-enoyl-[acyl-carrier protein] ⇌ NADP + (R)-3-hydroxy-cis-dodec-5-enoyl-[acyl-carrier protein] in the cytosol. 3-oxoacyl-[acyl-carrier-protein] reductase (n-C12:1) (EC 1.1.1.100), encoded by NC_011144_1_1759508_1760245.
- (R)-3-hydroxy-cis-dodec-5-enoyl-[acyl-carrier protein] → H2O + trans-3-cis-5-dodecenoyl-[acyl-carrier protein] in the cytosol. 3-hydroxyacyl-[acyl-carrier-protein] dehydratase (n-C12:1) (EC 4.2.1.59, 4.2.1.58, 4.2.1.60, 4.2.1.61), encoded by NC_011144_1_25713_25213.
- H+ + NADH + trans-3-cis-5-dodecenoyl-[acyl-carrier protein] ⇌ NAD + cis-dodec-5-enoyl-[acyl-carrier protein] in the cytosol. enoyl-[acyl-carrier-protein] reductase (NADH) (n-C12:1) (EC 1.3.1.9), encoded by NC_011144_1_23624_22857.
- H+ + Malonyl-acyl-carrierprotein- + cis-dodec-5-enoyl-[acyl-carrier protein] → CO2 + ACP + 3-oxo-cis-myristol-7-eoyl-[acyl-carrier protein] in the cytosol. 3-oxoacyl-[acyl-carrier-protein] synthase (n-C14:1) (EC 2.3.1.179, 2.3.1.41), encoded by NC_011144_1_1760695_1761966 or NC_011144_1_25168_23960.
- H+ + NADPH + 3-oxo-cis-myristol-7-eoyl-[acyl-carrier protein] ⇌ NADP + (R)-3-hydroxy-cis-myristol-7-eoyl-[acyl-carrier protein] in the cytosol. 3-oxoacyl-[acyl-carrier-protein] reductase (n-C14:1) (EC 1.1.1.100), encoded by NC_011144_1_1759508_1760245.
- (R)-3-hydroxy-cis-myristol-7-eoyl-[acyl-carrier protein] → H2O + trans-3-cis-7-myristoleoyl-[acyl-carrier protein] in the cytosol. 3-hydroxyacyl-[acyl-carrier-protein] dehydratase (n-C14:1) (EC 4.2.1.59, 4.2.1.58, 4.2.1.60, 4.2.1.61), encoded by NC_011144_1_25713_25213.
- H+ + NADH + trans-3-cis-7-myristoleoyl-[acyl-carrier protein] ⇌ NAD + Tetradecenoyl-ACP in the cytosol. enoyl-[acyl-carrier-protein] reductase (NADH) (n-C14:1) (EC 1.3.1.9), encoded by NC_011144_1_23624_22857.
- H+ + Malonyl-acyl-carrierprotein- + Tetradecenoyl-ACP → CO2 + ACP + 3-oxo-cis-palm-9-eoyl-[acyl-carrier protein] in the cytosol. 3-oxoacyl-[acyl-carrier-protein] synthase (n-C16:1) (EC 2.3.1.179, 2.3.1.41), encoded by NC_011144_1_1760695_1761966 or NC_011144_1_25168_23960.
- H+ + NADPH + 3-oxo-cis-palm-9-eoyl-[acyl-carrier protein] ⇌ NADP + (R)-3-hydroxy-cis-palm-9-eoyl-[acyl-carrier protein] in the cytosol. 3-oxoacyl-[acyl-carrier-protein] reductase (n-C16:1) (EC 1.1.1.100), encoded by NC_011144_1_1759508_1760245.
- (R)-3-hydroxy-cis-palm-9-eoyl-[acyl-carrier protein] → H2O + trans-3-cis-9-palmitoleoyl-[acyl-carrier protein] in the cytosol. 3-hydroxyacyl-[acyl-carrier-protein] dehydratase (n-C16:1) (EC 4.2.1.59, 4.2.1.58, 4.2.1.60, 4.2.1.61), encoded by NC_011144_1_25713_25213.
- H+ + NADH + trans-3-cis-9-palmitoleoyl-[acyl-carrier protein] ⇌ NAD + Hexadecenoyl-ACP in the cytosol. enoyl-[acyl-carrier-protein] reductase (NADH) (n-C16:1) (EC 1.3.1.9), encoded by NC_011144_1_23624_22857.
- H+ + Malonyl-acyl-carrierprotein- + Hexadecenoyl-ACP → CO2 + ACP + 3-oxo-cis-vacc-11-enoyl-[acyl-carrier protein] in the cytosol. 3-oxoacyl-[acyl-carrier-protein] synthase (n-C18:1) (EC 2.3.1.179, 2.3.1.41), encoded by NC_011144_1_1760695_1761966 or NC_011144_1_25168_23960.
- H+ + NADPH + 3-oxo-cis-vacc-11-enoyl-[acyl-carrier protein] ⇌ NADP + (R)-3-hydroxy-cis-vacc-11-enoyl-[acyl-carrier protein] in the cytosol. 3-oxoacyl-[acyl-carrier-protein] reductase (n-C18:1) (EC 1.1.1.100), encoded by NC_011144_1_1759508_1760245.
- (R)-3-hydroxy-cis-vacc-11-enoyl-[acyl-carrier protein] → H2O + trans-3-cis-11-vacceoyl-[acyl-carrier protein] in the cytosol. 3-hydroxyacyl-[acyl-carrier-protein] dehydratase (n-C18:1) (EC 4.2.1.59, 4.2.1.58, 4.2.1.60, 4.2.1.61), encoded by NC_011144_1_25713_25213.
- H+ + NADH + trans-3-cis-11-vacceoyl-[acyl-carrier protein] ⇌ NAD + Octadecenoyl-ACP in the cytosol. enoyl-[acyl-carrier-protein] reductase (NADH) (n-C18:1) (EC 1.3.1.9), encoded by NC_011144_1_23624_22857.
- ATP [cytosol] + CoA [cytosol] + H+ [extracellular space] + Decanoate [extracellular space] → 2 H+ [cytosol] + AMP [cytosol] + PPi [cytosol] + Decanoyl-CoA [cytosol]. fatty-acid-CoA ligase (decanoate transport via vectoral Co-A coupling) (EC 6.2.1.2, 6.2.1.3), encoded by NC_011144_1_2306862_2308418 or NC_011144_1_2389180_2390715.
- ATP [cytosol] + CoA [cytosol] + H+ [extracellular space] + ddca [extracellular space] → 2 H+ [cytosol] + AMP [cytosol] + PPi [cytosol] + Lauroyl-CoA [cytosol]. fatty-acid-CoA ligase (dodecanoate transport via vectoral Co-A coupling) (EC 6.2.1.2, 6.2.1.3), encoded by NC_011144_1_2306862_2308418 or NC_011144_1_2389180_2390715.
- ATP [cytosol] + CoA [cytosol] + H+ [extracellular space] + Myristic acid [extracellular space] → 2 H+ [cytosol] + AMP [cytosol] + PPi [cytosol] + Myristoyl-CoA [cytosol]. fatty-acid-CoA ligase (tetradecanoate transport via vectoral Co-A coupling) (EC 6.2.1.2, 6.2.1.3), encoded by NC_011144_1_2306862_2308418 or NC_011144_1_2389180_2390715.
- ATP [cytosol] + CoA [cytosol] + H+ [extracellular space] + tetradecenoate [extracellular space] → H+ [cytosol] + AMP [cytosol] + PPi [cytosol] + Tetradecenoyl-CoA [cytosol]. fatty-acid-CoA ligase (tetradecenoate transport via vectoral Co-A coupling) (EC 6.2.1.2, 6.2.1.3), encoded by NC_011144_1_2306862_2308418 or NC_011144_1_2389180_2390715.
- ATP [cytosol] + CoA [cytosol] + H+ [extracellular space] + Palmitate [extracellular space] → 2 H+ [cytosol] + AMP [cytosol] + PPi [cytosol] + Palmitoyl-CoA [cytosol]. fatty-acid-CoA ligase (hexadecanoate transport via vectoral Co-A coupling) (EC 6.2.1.2, 6.2.1.3), encoded by NC_011144_1_2306862_2308418 or NC_011144_1_2389180_2390715.
- ATP [cytosol] + CoA [cytosol] + H+ [extracellular space] + hexadecenoate [extracellular space] → H+ [cytosol] + AMP [cytosol] + PPi [cytosol] + Hexadecenoyl-CoA [cytosol]. fatty-acid-CoA ligase (hexadecenoate transport via vectoral Co-A coupling) (EC 6.2.1.2, 6.2.1.3), encoded by NC_011144_1_2306862_2308418 or NC_011144_1_2389180_2390715.
- ATP [cytosol] + CoA [cytosol] + H+ [extracellular space] + ocdca [extracellular space] → 2 H+ [cytosol] + AMP [cytosol] + PPi [cytosol] + strcoa [cytosol]. fatty-acid-CoA ligase (octadecanoate transport via vectoral Co-A coupling) (EC 6.2.1.2, 6.2.1.3), encoded by NC_011144_1_2306862_2308418 or NC_011144_1_2389180_2390715.
- ATP [cytosol] + CoA [cytosol] + H+ [extracellular space] + octadecenoate [extracellular space] → H+ [cytosol] + AMP [cytosol] + PPi [cytosol] + Octadecenoyl-CoA [cytosol]. fatty-acid-CoA ligase (octadecenoate transport via vectoral Co-A coupling) (EC 6.2.1.2, 6.2.1.3), encoded by NC_011144_1_2306862_2308418 or NC_011144_1_2389180_2390715.
- ATP [cytosol] + CoA [cytosol] + H+ [extracellular space] + Hexanoate [extracellular space] → 2 H+ [cytosol] + AMP [cytosol] + PPi [cytosol] + Hexanoyl-CoA [cytosol]. fatty-acid-CoA ligase (hexanoate transport via vectoral Co-A coupling) (EC 6.2.1.2, 6.2.1.3), encoded by NC_011144_1_2306862_2308418 or NC_011144_1_2389180_2390715.
- ATP [cytosol] + CoA [cytosol] + H+ [extracellular space] + octanoate [extracellular space] → 2 H+ [cytosol] + AMP [cytosol] + PPi [cytosol] + Octanoyl-CoA [cytosol]. fatty-acid-CoA ligase (octanoate transport via vectoral Co-A coupling) (EC 6.2.1.2, 6.2.1.3), encoded by NC_011144_1_2306862_2308418 or NC_011144_1_2389180_2390715.
- ATP + CoA + octadecynoate → AMP + PPi + Octadecynoyl-CoA in the cytosol. fatty-acid--CoA ligase (octadecynoate) (EC 6.2.1.2, 6.2.1.3), encoded by NC_011144_1_2306862_2308418 or NC_011144_1_2389180_2390715.
- H2O + Octadecanoyl-ACP → H+ + ACP + ocdca in the cytosol. fatty-acyl-ACP hydrolase (EC 3.1.2.14), no gene assigned.
- ATP + CoA + Fatty acid (Iso-C16:1) ⇌ H+ + AMP + PPi + Iso-C16:1 CoA in the cytosol. fatty-acid--CoA ligase (Iso-C16:1) (EC 6.2.1.2, 6.2.1.3), encoded by NC_011144_1_2306862_2308418 or NC_011144_1_2389180_2390715.
- ATP + CoA + Fatty acid (Anteiso-C17:1) ⇌ H+ + AMP + PPi + Anteiso-C17:1 CoA in the cytosol. fatty-acid--CoA ligase (anteiso-C17:1) (EC 6.2.1.2, 6.2.1.3), encoded by NC_011144_1_2306862_2308418 or NC_011144_1_2389180_2390715.
- ATP + CoA + Fatty acid (Iso-C17:1) ⇌ H+ + AMP + PPi + Iso-C17:1 CoA in the cytosol. fatty-acid--CoA ligase (Iso-C17:1) (EC 6.2.1.2, 6.2.1.3), encoded by NC_011144_1_2306862_2308418 or NC_011144_1_2389180_2390715.
- ATP + CoA + fa1 → AMP + PPi + Iso-C14:0 CoA in the cytosol. fatty-acid--CoA ligase (Iso-C14:0) (EC 6.2.1.2, 6.2.1.3), encoded by NC_011144_1_2306862_2308418 or NC_011144_1_2389180_2390715.
- ATP + CoA + fa4 → AMP + PPi + Anteiso-C15:0 CoA in the cytosol. fatty-acid--CoA ligase (anteiso-C15:0) (EC 6.2.1.2, 6.2.1.3), encoded by NC_011144_1_2306862_2308418 or NC_011144_1_2389180_2390715.
- ATP + CoA + fa3 → AMP + PPi + Iso-C15:0 CoA in the cytosol. fatty-acid--CoA ligase (Iso-C15:0) (EC 6.2.1.2, 6.2.1.3), encoded by NC_011144_1_2306862_2308418 or NC_011144_1_2389180_2390715.
- ATP + CoA + fa6 → AMP + PPi + Iso-C16:0 CoA in the cytosol. fatty-acid--CoA ligase (Iso-C16:0) (EC 6.2.1.2, 6.2.1.3), encoded by NC_011144_1_2306862_2308418 or NC_011144_1_2389180_2390715.
- ATP + CoA + fa11 → AMP + PPi + Iso-C17:0 CoA in the cytosol. fatty-acid--CoA ligase (Iso-C17:0) (EC 6.2.1.2, 6.2.1.3), encoded by NC_011144_1_2306862_2308418 or NC_011144_1_2389180_2390715.
- ATP + CoA + Oleate → H+ + AMP + PPi + cis-octadec-9-enoyl-coa in the cytosol. acyl coa transferase (c18:1(c9)) (EC 6.2.1.2, 6.2.1.3), encoded by NC_011144_1_2306862_2308418 or NC_011144_1_2389180_2390715.
- 12 H+ + 8 NADPH + 4 Malonyl-acyl-carrierprotein- + Iso-C6:0 ACP → 4 CO2 + 4 H2O + 8 NADP + 4 ACP + Iso-C14:0 ACP in the cytosol. b-ketoacyl synthetase (Iso-C14:0) (EC 2.3.1.179, 2.3.1.41), encoded by NC_011144_1_1760695_1761966 or NC_011144_1_25168_23960.
- 12 H+ + 8 NADPH + 4 Malonyl-acyl-carrierprotein- + Iso-C7:0 ACP → 4 CO2 + 4 H2O + 8 NADP + 4 ACP + iso-C15:0 ACP in the cytosol. b-ketoacyl synthetase (Iso-C15:0) (EC 2.3.1.179, 2.3.1.41), encoded by NC_011144_1_1760695_1761966 or NC_011144_1_25168_23960.
- 15 H+ + 10 NADPH + 5 Malonyl-acyl-carrierprotein- + Fatty Acid (n-C5:0 ACP) → 5 CO2 + 5 H2O + 10 NADP + 5 ACP + pentadecanoyl-ACP (n-C15:0ACP) in the cytosol. b-ketoacyl synthetase (C15:0) (EC 2.3.1.179, 2.3.1.41), encoded by NC_011144_1_1760695_1761966 or NC_011144_1_25168_23960.
- 15 H+ + 10 NADPH + 5 Malonyl-acyl-carrierprotein- + Iso-C6:0 ACP → 5 CO2 + 5 H2O + 10 NADP + 5 ACP + Iso-C16:0 ACP in the cytosol. b-ketoacyl synthetase (Iso-C16:0) (EC 2.3.1.179, 2.3.1.41), encoded by NC_011144_1_1760695_1761966 or NC_011144_1_25168_23960.
- 18 H+ + 12 NADPH + 6 Malonyl-acyl-carrierprotein- + Fatty Acid (n-C5:0 ACP) → 6 CO2 + 6 H2O + 12 NADP + 6 ACP + heptadecanoyl-ACP (n-C17:0ACP) in the cytosol. b-ketoacyl synthetase (C17:0) (EC 2.3.1.179, 2.3.1.41), encoded by NC_011144_1_1760695_1761966 or NC_011144_1_25168_23960.
- H+ + Malonyl-acyl-carrierprotein- → CO2 + Acetyl-ACP in the cytosol. MALONYL-ACPDECARBOX-RXN (EC 2.3.1.179, 2.3.1.41), encoded by NC_011144_1_1760695_1761966 or NC_011144_1_25168_23960.
- H+ + Malonyl-acyl-carrierprotein- + Acetyl-ACP → CO2 + Acetoacetyl-ACP + ACP in the cytosol. Acyl-[acyl-carrier-protein]:malonyl-[acyl-carrier-protein] C-acyltransferase (decarboxylating) (EC 2.3.1.179, 2.3.1.41), encoded by NC_011144_1_1326487_1327887 or NC_011144_1_1526138_1527742 or NC_011144_1_1760695_1761966 or NC_011144_1_1866326_1865367 or NC_011144_1_2136896_2138434 or NC_011144_1_2306868_2308439 or NC_011144_1_2389174_2390700 or NC_011144_1_25168_23960 or NC_011144_1_2878991_2877495 or NC_011144_1_2881995_2880433 or NC_011144_1_3138353_3136779 or NC_011144_1_3489479_3490900 or NC_011144_1_3738703_3737072 or NC_011144_1_726438_727973.

Genes: NC_011144_1_2306862_2308418, NC_011144_1_2389180_2390715, NC_011144_1_1326487_1327887, NC_011144_1_1526138_1527742, NC_011144_1_2136896_2138434, NC_011144_1_2306868_2308439, NC_011144_1_23624_22857, NC_011144_1_2389174_2390700, NC_011144_1_2878991_2877495, NC_011144_1_2881995_2880433, NC_011144_1_3138353_3136779, NC_011144_1_3489479_3490900, NC_011144_1_3738703_3737072, NC_011144_1_726438_727973, NC_011144_1_25713_25213, NC_011144_1_1759508_1760245, NC_011144_1_1760695_1761966, NC_011144_1_1866326_1865367, NC_011144_1_25168_23960, NC_011143_1_166712_164898, NC_011143_1_252048_249799, NC_011144_1_1187991_1190270, NC_011144_1_1671733_1669280, NC_011144_1_1673656_1675590, NC_011144_1_3221636_3219561

Subsystem: stearate biosynthesis II (bacteria and plants)